De Novo Triacylglycerol Biosynthesis TG(18:3(6Z,9Z,12Z)/22:4(7Z,10Z,13Z,16Z)/22:5(4Z,7Z,10Z,13Z,16Z)) (SMP0024637, PW025512)

Organism: Homo sapiens
Category: Metabolite Pathway / Metabolic

Description
A triglyceride (TG, triacylglycerol, TAG, or triacylglyceride) is an ester derived from glycerol and three fatty acids. Triglycerides are the main constituents of body fat in humans and other animals, as well as vegetable fat. They are also present in the blood to enable the bidirectional transference of adipose fat and blood glucose from the liver, and are a major component of human skin oils. (Wikipedia) De novo biosynthesis of triglycerides is also known as the phosphatidic acid pathway, and it is mainly associated with the liver and adipose tissue. All membrane-localized enzymes are coloured dark green in the image. First, dihydroxyacetone phosphate (or glycerone phosphate) from glycolysis is used by the cytosolic enzyme glycerol-3-phosphate dehydrogenase [NAD(+)] to synthesize sn-glycerol 3-phosphate. Second, the mitochondrial outer membrane enzyme glycerol-3-phosphate acyltransferase esterifies an acyl-group to the sn-1 position of sn-glycerol 3-phosphate to form 1-acyl-sn-glycerol 3-phosphate (lysophosphatidic acid or LPA). The next three steps are localized to the endoplasmic reticulum membrane. The enzyme 1-acyl-sn-glycerol-3-phosphate acyltransferase converts LPA into phosphatidic acid (1,2-diacyl-sn-glycerol 3-phosphate) by esterifying an acyl-group to the sn-2 position of the glycerol backbone. Next, magnesium-dependent phosphatidate phosphatase catalyzes the conversion of phosphatidic acid into diacylglycerol. Last, the enzyme diacylglycerol O-acyltransferase synthesizes triacylglycerol from diacylglycerol and a fatty acyl-CoA.

Reactions
1. NADH + Dihydroxyacetone phosphate + Hydrogen Ion => NAD + Glycerol 3-phosphate; enzyme: Glycerol-3-phosphate dehydrogenase [NAD(+)], cytoplasmic (GPD1)
2. gamma-Linolenoyl-CoA + Glycerol 3-phosphate => Coenzyme A + LPA(18:3(6Z,9Z,12Z)/0:0); enzyme: Glycerol-3-phosphate acyltransferase 1, mitochondrial (GPAM)
3. LPA(18:3(6Z,9Z,12Z)/0:0) + Adrenoyl-CoA => Coenzyme A + PA(18:3(6Z,9Z,12Z)/22:4(7Z,10Z,13Z,16Z)); enzyme: 1-acyl-sn-glycerol-3-phosphate acyltransferase alpha (AGPAT1)
4. Water + PA(18:3(6Z,9Z,12Z)/22:4(7Z,10Z,13Z,16Z)) => DG(18:3(6Z,9Z,12Z)/22:4(7Z,10Z,13Z,16Z)/0:0) + Phosphate; enzyme: Phosphatidate phosphatase LPIN1 (LPIN1)
5. DG(18:3(6Z,9Z,12Z)/22:4(7Z,10Z,13Z,16Z)/0:0) + Osbondoyl-CoA => Coenzyme A + TG(18:3(6Z,9Z,12Z)/22:4(7Z,10Z,13Z,16Z)/22:5(4Z,7Z,10Z,13Z,16Z)); enzyme: Diacylglycerol O-acyltransferase 1 (DGAT1)

Linked pathways
Glycolysis via Dihydroxyacetone phosphate

Proteins
Glycerol-3-phosphate acyltransferase 1, mitochondrial (GPAM, Q9HCL2); Glycerol-3-phosphate dehydrogenase [NAD(+)], cytoplasmic (GPD1, P21695); 1-acyl-sn-glycerol-3-phosphate acyltransferase alpha (AGPAT1, Q99943); Diacylglycerol O-acyltransferase 1 (DGAT1, O75907); Phosphatidate phosphatase LPIN1 (LPIN1, Q14693)

Metabolites
Adrenoyl-CoA; Coenzyme A; DG(18:3(6Z,9Z,12Z)/22:4(7Z,10Z,13Z,16Z)/0:0); Dihydroxyacetone phosphate; Glycerol 3-phosphate; Hydrogen Ion; LPA(18:3(6Z,9Z,12Z)/0:0); NAD; NADH; Osbondoyl-CoA; PA(18:3(6Z,9Z,12Z)/22:4(7Z,10Z,13Z,16Z)); Phosphate; TG(18:3(6Z,9Z,12Z)/22:4(7Z,10Z,13Z,16Z)/22:5(4Z,7Z,10Z,13Z,16Z)); Water; gamma-Linolenoyl-CoA

References
PMID 18238778, PMID 21873652, PMID 16214399, PMID 8944226, PMID 24549054, PMID 7772607, PMID 14702039, PMID 17974005